Methane metabolism in Clostridium difficile (strain 630)
Subsystem of Path2Models BMID000000140656, a genome-scale metabolic model of Clostridium difficile (strain 630). It holds 25 reactions and 54 genes.
The model assigns no subsystems; reactions are grouped by the KEGG pathway of their KEGG reaction, so a group may be only a fragment of its pathway. Arrows are two-way because the pipeline did not curate directions.

1. D-fructose-1,6-bisphosphate D-glyceraldehyde-3-phosphate-lyase (glycerone-phosphate-forming) (MNXR2184_i), EC 4.1.2.13
   D-fructofuranose 1,6-bisphosphate(4-) ⇌ D-glyceraldehyde 3-phosphate + glycerone phosphate  (intracellular)
   Genes: CD630_04030 or CD630_31350 or MetaCyc_GJFE_520_MONOMER

2. ATP:D-fructose-6-phosphate 1-phosphotransferase (MNXR39694_i), EC 2.7.1.11
   H(+) + D-fructofuranose 1,6-bisphosphate(4-) + ADP ⇌ ATP + beta-D-fructofuranose 6-phosphate(2-)  (intracellular)
   Genes: CD630_31100 or CD630_33950 or CD630_11910 or MetaCyc_GJFE_3345_MONOMER or MetaCyc_GJFE_3649_MONOMER

3. D-Fructose-1,6-bisphosphate 1-phosphohydrolase (MNXR39683_i), EC 3.1.3.11
   H2O + D-fructofuranose 1,6-bisphosphate(4-) ⇌ beta-D-fructofuranose 6-phosphate(2-) + phosphate  (intracellular)
   Genes: CD630_11910 or CD630_31100 or CD630_33950 or MetaCyc_GJFE_1356_MONOMER

4. acetyl-CoA:phosphate acetyltransferase (MNXR4502_i), EC 2.3.1.8
   CoA + acetyl phosphate(2-) ⇌ acetyl-CoA(4-) + phosphate  (intracellular)
   Genes: CD630_26830 or MetaCyc_GJFE_2906_MONOMER

5. carbon monoxide dehydrogenase/acetyl-CoA synthase (CODH/ACS) (MNXR18594_i), EC 1.2.7.4, 1.2.99.2, 2.1.1.245, 2.3.1.-, 2.3.1.169
   H(+) + acetyl-CoA(4-) + 5,6,7,8-tetrahydromethanopterin(3-) ⇌ CoA + 5-methyl-5,6,7,8-tetrahydromethanopterin + carbon monoxide(1+)  (intracellular)
   Genes: CD630_07250 or CD630_07260 or CD630_01740 or CD630_01750 or CD630_07160 or CD630_20880 or CD630_07280

6. carbon-monoxide,water:ferredoxin oxidoreductase (MNXR8397_i), EC 1.2.7.4
   CO(2) + reduced ferredoxin ⇌ oxidized ferredoxin + H2O + carbon monoxide(1+)  (intracellular)
   Genes: CD630_01740 or CD630_01750 or CD630_07160 or CD630_20880

7. pyruvate:ferredoxin 2-oxidoreductase (CoA-acetylating) (MNXR56605_i), EC 1.2.7.-, 1.2.7.1
   H(+) + CO(2) + reduced ferredoxin + acetyl-CoA(4-) ⇌ CoA + oxidized ferredoxin + pyruvate  (intracellular)
   Genes: CD630_26820 or CD630_00360 or CD630_00370 or CD630_00380 or CD630_00390 or CD630_07230 or CD630_07590 or CD630_11200 or CD630_32820 or MetaCyc_GJFE_223_MONOMER

8. ATP:pyruvate,water phosphotransferase (MNXR4414_i), EC 2.7.9.2
   H2O + pyruvate + ATP ⇌ 2 H(+) + AMP + phosphoenolpyruvate + phosphate  (intracellular)
   Genes: CD630_33940

9. 2-phospho-D-glycerate hydro-lyase (phosphoenolpyruvate-forming) (MNXR1898_i), EC 4.2.1.11
   H2O + phosphoenolpyruvate ⇌ 2-phospho-D-glycerate  (intracellular)
   Genes: CD630_31700 or MetaCyc_GJFE_3411_MONOMER

10. 2-Phospho-D-glycerate 2,3-phosphomutase (MNXR4195_i), EC 5.4.2.1, 5.4.2.4
   3-phospho-D-glycerate ⇌ 2-phospho-D-glycerate  (intracellular)
   Genes: CD630_18140 or CD630_31710 or MetaCyc_GJFE_2003_MONOMER or MetaCyc_GJFE_3010_MONOMER or MetaCyc_GJFE_3412_MONOMER

11. ATP:(R)-glycerate 2-phosphotransferase (MNXR2757_i), EC 2.7.1.165, 2.7.1.31
   H(+) + 2-phospho-D-glycerate + ADP ⇌ D-glycerate + ATP  (intracellular)
   Genes: MetaCyc_GJFE_3318_MONOMER

12. Acetate:CoA ligase (AMP-forming) (MNXR453_i), EC 6.2.1.1
   diphosphate(3-) + AMP + acetyl-CoA(4-) ⇌ CoA + acetate + ATP  (intracellular)
   Genes: MetaCyc_GJFE_285_MONOMER or MetaCyc_GJFE_2405_MONOMER

13. ATP:acetate phosphotransferase (MNXR390_i), EC 2.7.2.1, 2.7.2.15
   acetyl phosphate(2-) + ADP ⇌ acetate + ATP  (intracellular)
   Genes: CD630_11750 or MetaCyc_GJFE_1339_MONOMER

14. O-phospho-L-serine phosphohydrolase (MNXR4486_i), EC 3.1.3.2, 3.1.3.26, 3.1.3.3, 3.1.3.8
   H2O + O-phospho-L-serine ⇌ L-serine + phosphate  (intracellular)
   Genes: MetaCyc_GJFE_422_MONOMER or MetaCyc_GJFE_353_MONOMER

15. 5,10-Methylenetetrahydrofolate:glycine hydroxymethyltransferase (MNXR2619_i), EC 2.1.2.1
   (6R)-5,10-methylenetetrahydrofolate + H2O + glycine ⇌ L-serine + (6S)-5,6,7,8-tetrahydrofolate  (intracellular)
   Genes: CD630_27260 or CD630_28340 or MetaCyc_GJFE_2955_MONOMER or MetaCyc_GJFE_3064_MONOMER

16. 5,10-methylenetetrahydromethanopterin:glycine hydroxymethyltransferase (MNXR18595_i), EC 2.1.2.-, 2.1.2.1
   H2O + glycine + 5,10-methylenetetrahydromethanopterin(3-) ⇌ L-serine + 5,6,7,8-tetrahydromethanopterin(3-)  (intracellular)
   Genes: CD630_27260 or CD630_28340

17. L-Serine:glyoxylate aminotransferase (MNXR5465_i), EC 2.6.1.45
   L-serine + glyoxylate ⇌ glycine + 3-hydroxypyruvate  (intracellular)
   Genes: CD630_27260 or CD630_28340 or MetaCyc_GJFE_1141_MONOMER

18. 3-Phosphoserine:2-oxoglutarate aminotransferase (MNXR32268_i), EC 2.6.1.52
   2-oxoglutarate + O-phospho-L-serine ⇌ 3-phospho-hydroxypyruvate + L-glutamate  (intracellular)
   Genes: MetaCyc_GJFE_1141_MONOMER

19. 3-Phospho-D-glycerate:NAD+ 2-oxidoreductase (MNXR4184_i), EC 1.1.1.95
   H(+) + NADH(2-) + 3-phospho-hydroxypyruvate ⇌ 3-phospho-D-glycerate + NAD(+)  (intracellular)
   Genes: CD630_09950 or MetaCyc_GJFE_1142_MONOMER

20. (S)-malate:NAD+ oxidoreductase (MNXR3464_i), EC 1.1.1.299, 1.1.1.37, 1.1.1.38
   H(+) + NADH(2-) + oxaloacetate ⇌ NAD(+) + (S)-malate  (intracellular)
   Genes: MetaCyc_GJFE_2373_MONOMER

21. Formate:NAD+ oxidoreductase (MNXR2200_i), EC 1.2.1.2
   formate + NAD(+) ⇌ NADH(2-) + CO(2)  (intracellular)
   Genes: MetaCyc_GJFE_908_MONOMER or MetaCyc_GJFE_2388_MONOMER

22. Formylmethanofuran:(acceptor) oxidoreductase (MNXR56435_i), EC 1.2.99.5
   4 H(+) + methanofuranate(4-) + CO(2) + AH2 ⇌ N-formylmethanofuran(5-) + H2O + an oxidized electron acceptor  (intracellular)
   Genes: CD630_01720

23. R08060 (MNXR17801_i), EC 1.2.99.5
   N-formylmethanofuran(5-) + H2O ⇌ methanofuranate(4-) + formate  (intracellular)
   Genes: CD630_01720

24. formate:NADP+ oxidoreductase (MNXR6148_i), EC 1.2.1.2, 1.2.1.43
   formate + NADP(+) ⇌ CO(2) + NADPH  (intracellular)
   Genes: MetaCyc_GJFE_908_MONOMER or MetaCyc_GJFE_2388_MONOMER

25. S-(hydroxymethyl)glutathione synthase (MNXR2064_i), EC 4.4.1.22
   formaldehyde + glutathione ⇌ S-(hydroxymethyl)glutathione(1-)  (intracellular)

Genes: CD630_04030, CD630_31350, MetaCyc_GJFE_520_MONOMER, CD630_31700, MetaCyc_GJFE_3411_MONOMER, CD630_18140, CD630_31710, MetaCyc_GJFE_2003_MONOMER, MetaCyc_GJFE_3010_MONOMER, MetaCyc_GJFE_3412_MONOMER, CD630_31100, CD630_33950, CD630_11910, MetaCyc_GJFE_3345_MONOMER, MetaCyc_GJFE_3649_MONOMER, MetaCyc_GJFE_1356_MONOMER, CD630_09950, MetaCyc_GJFE_1142_MONOMER, CD630_27260, CD630_28340, MetaCyc_GJFE_2955_MONOMER, MetaCyc_GJFE_3064_MONOMER, CD630_26830, MetaCyc_GJFE_2906_MONOMER, CD630_11750, MetaCyc_GJFE_1339_MONOMER, CD630_01740, CD630_01750, CD630_07160, CD630_20880, CD630_01720, CD630_07250, CD630_07260, CD630_07280, CD630_26820, CD630_00360, CD630_00370, CD630_00380, CD630_00390, CD630_07230, CD630_07590, CD630_11200, CD630_32820, MetaCyc_GJFE_223_MONOMER, CD630_33940, MetaCyc_GJFE_1141_MONOMER, MetaCyc_GJFE_3318_MONOMER, MetaCyc_GJFE_422_MONOMER, MetaCyc_GJFE_353_MONOMER, MetaCyc_GJFE_2373_MONOMER, MetaCyc_GJFE_285_MONOMER, MetaCyc_GJFE_2405_MONOMER, MetaCyc_GJFE_908_MONOMER, MetaCyc_GJFE_2388_MONOMER